One subsystem of AGORA2 Enterococcus faecalis SF370, a genome-scale metabolic model of Enterococcus faecalis SF370, version 2.01: 10 reactions and 11 genes.

reaction | equation | compartment | EC | gene rule | PMID
1,4-beta-D-Glucan glucohydrolase | cellobiose + H2O => 2 D-glucose | cytosol | 3.2.1.21 | UM3_RS09275 or UM3_RS10430 or UM3_RS12225 or UM3_RS10455 | -
beta-glucosidase (methyl-alpha-D-glucoside) | H2O + alpha-Methyl-D-glucoside <=> D-glucose + methanol | cytosol | 3.2.1.21 | UM3_RS12225 or UM3_RS10455 or UM3_RS10430 or UM3_RS09275 | -
beta-glucosidase | H2O + beta-Methylglucoside <=> D-glucose + methanol | cytosol | 3.2.1.21 | UM3_RS09275 or UM3_RS10430 or UM3_RS12225 or UM3_RS10455 | -
Maltose phosphorylase | Maltose + phosphate <=> beta D-Glucose 1-phosphate + D-glucose | cytosol | 2.4.1.8 | UM3_RS08970 and unknown gene | -
alpha,alpha-Trehalose:orthophosphate beta-D-glucosyltransferase | phosphate + Trehalose <=> beta D-Glucose 1-phosphate + D-glucose | cytosol | 2.4.1.64 | UM3_RS08970 and unknown gene | -
beta-fructofuranosidase | H2O + Sucrose 6-phosphate => D-Fructose + D-Glucose 6-phosphate | cytosol | 3.2.1.26 | - | -
trehalose 6-phosphate:phosphate b-D-glucosyltransferase | phosphate + alpha,alpha-Trehalose 6-phosphate <=> D-Glucose 1-phosphate + D-Glucose 6-phosphate | cytosol | 2.4.1.216 | UM3_RS18980 | -
Alpha-Glucosidase | H2O + Maltose => 2 D-glucose | cytosol | 3.2.1.20 | UM3_RS10975 or UM3_RS13245 | -
maltose-6-phosphate hydrolase | H2O + Maltose 6-phosphate => D-Glucose 6-phosphate + D-glucose | cytosol | 3.2.1.122 | - | -
maltose O-acetyltransferase | Acetyl-CoA + Maltose <=> Acetyl-maltose + CoA | cytosol | 2.3.1.79 | UM3_RS05180 or UM3_RS18040 or UM3_RS09600 | -

Subsystem: Starch and sucrose metabolism